One subsystem of Path2Models BMID000000140411, a genome-scale metabolic model of Treponema azotonutricium (strain ATCC BAA-888 / DSM 13862 / ZAS-9): 6 reactions and 15 genes.
The model assigns no subsystems; reactions are grouped by the KEGG pathway of their KEGG reaction, so a group may be only a fragment of its pathway. Arrows are two-way because the pipeline did not curate directions.

- H(+) + ADP + phosphate + UDP-N-acetylmuramoyl-L-alanyl-D-glutamate(4-) <-> UDP-N-acetylmuramoyl-L-alaninate(3-) + ATP + D-glutamate in the intracellular. UDP-N-acetylmuramoyl-L-alanine:D-glutamate ligase(ADP-forming) (EC 6.3.2.9), encoded by TREAZ_0071 or MetaCyc_GHPL_2266_MONOMER.
- L-glutamate <-> D-glutamate in the intracellular. glutamate racemase (EC 5.1.1.3), no gene assigned.
- H(+) + UDP-N-acetylmuramoyl-L-alaninate(3-) + ADP + phosphate <-> ATP + L-alanine zwitterion + UDP-N-acetyl-alpha-D-muramate in the intracellular. UDP-N-acetylmuramate:L-alanine ligase (ADP-forming) (EC 6.3.2.8), encoded by TREAZ_0701 or MetaCyc_GHPL_1638_MONOMER.
- H2O + L-glutamine zwitterion <-> NH4(+) + L-glutamate in the intracellular. L-Glutamine amidohydrolase (EC 1.4.1.13, 1.4.7.1, 3.5.1.2, 3.5.1.38, 4.3.3.6, 6.3.5.4, 6.3.5.5), encoded by TREAZ_2961 or MetaCyc_GHPL_3032_MONOMER or MetaCyc_GHPL_56_MONOMER or MetaCyc_GHPL_753_MONOMER or MetaCyc_GHPL_754_MONOMER.
- H2O + NADP(+) + L-glutamate <-> H(+) + NH4(+) + 2-oxoglutarate + NADPH in the intracellular. L-Glutamate:NADP+ oxidoreductase (deaminating) (EC 1.4.1.13, 1.4.1.2, 1.4.1.3, 1.4.1.4), encoded by TREAZ_2459 or TREAZ_0465 or TREAZ_1585 or TREAZ_1587 or TREAZ_2284 or MetaCyc_GHPL_56_MONOMER or MetaCyc_GHPL_753_MONOMER or MetaCyc_GHPL_754_MONOMER or MetaCyc_GHPL_3543_MONOMER.
- H2O + NAD(+) + L-glutamate <-> H(+) + NADH(2-) + NH4(+) + 2-oxoglutarate in the intracellular. L-glutamate:NAD+ oxidoreductase (deaminating) (EC 1.4.1.2, 1.4.1.3, 1.4.1.4), encoded by TREAZ_2459 or TREAZ_0465 or TREAZ_1585 or TREAZ_1587 or TREAZ_2284.

Genes: TREAZ_2459, TREAZ_0465, TREAZ_1585, TREAZ_1587, TREAZ_2284, MetaCyc_GHPL_56_MONOMER, MetaCyc_GHPL_753_MONOMER, MetaCyc_GHPL_754_MONOMER, MetaCyc_GHPL_3543_MONOMER, TREAZ_0701, MetaCyc_GHPL_1638_MONOMER, TREAZ_0071, MetaCyc_GHPL_2266_MONOMER, TREAZ_2961, MetaCyc_GHPL_3032_MONOMER

Subsystem: D-Glutamine and D-glutamate metabolism